Pathway: Glutathione metabolism - Escherichia coli O78:H11:K80 H10407 (ETEC)
KEGG pathway elh00480
Organism: Escherichia coli O78:H11:K80 H10407 (ETEC) (Prokaryotes > Bacteria > Enterobacteria > Escherichia)
The steps and any description are KEGG's general ones. This genome's genes are matched to them by orthology.
Class: Metabolism > Metabolism of other amino acids

## Glutathione biosynthesis, glutamate => glutathione (module M00118, complete in this genome)
Step 1: L-Glutamate => gamma-L-Glutamyl-L-cysteine. ATP + L-Glutamate + L-Cysteine <=> ADP + Orthophosphate + gamma-L-Glutamyl-L-cysteine (R00894, EC 6.3.2.2). Catalysed by glutamate---cysteine ligase: ETEC_2884; glutamate---cysteine ligase / carboxylate-amine ligase: ETEC_0609.
Step 2: gamma-L-Glutamyl-L-cysteine => Glutathione. ATP + gamma-L-Glutamyl-L-cysteine + Glycine <=> ADP + Orthophosphate + Glutathione (R00497, EC 6.3.2.3). Catalysed by glutathione synthase: ETEC_3137.

## Further reactions
- 5-Oxoproline => L-Glutamate. ATP + 5-Oxoproline + 2 H2O <=> ADP + Orthophosphate + L-Glutamate (R00251, EC 3.5.2.9). Catalysed by 5-oxoprolinase (ATP-hydrolysing) subunit A: ETEC_0725; 5-oxoprolinase (ATP-hydrolysing) subunit B: ETEC_0723; 5-oxoprolinase (ATP-hydrolysing) subunit C: ETEC_0724.
- NADPH + Glutathione disulfide => NADP+ + Glutathione. 2 Glutathione + NADP+ <=> Glutathione disulfide + NADPH + H+ (R00115, EC 1.8.1.7). Catalysed by glutathione reductase (NADPH): ETEC_3747.
- Glutathione => Glutathione disulfide. Hydrogen peroxide + 2 Glutathione <=> Glutathione disulfide + 2 H2O (R00274, EC 1.11.1.9). Catalysed by glutathione peroxidase: ETEC_1743.
- Glutathione => Cys-Gly + L-Glutamate. Glutathione + H2O <=> Cys-Gly + L-Glutamate (R00494, EC 3.4.19.13). Catalysed by gamma-glutamyltranspeptidase / glutathione hydrolase: ETEC_3693.
- Cys-Gly => Glycine + L-Cysteine. Cys-Gly + H2O <=> L-Cysteine + Glycine (R00899, EC 3.4.11.1, 3.4.11.2, 3.4.11.23, 3.4.13.-). Catalysed by leucyl aminopeptidase: ETEC_4606; aminopeptidase N: ETEC_1000; dipeptidase D: ETEC_0260; PepB aminopeptidase: ETEC_2680.
- Glutathione + L-Amino acid => (5-L-Glutamyl)-L-amino acid + Cys-Gly. Glutathione + L-Amino acid <=> Cys-Gly + (5-L-Glutamyl)-L-amino acid (R01262, EC 2.3.2.2). Catalysed by gamma-glutamyltranspeptidase / glutathione hydrolase: ETEC_3693.
- Spermidine + Glutathione => Glutathionylspermidine. ATP + Glutathione + Spermidine <=> ADP + Orthophosphate + Glutathionylspermidine (R01917, EC 6.3.1.8). Catalysed by glutathionylspermidine amidase/synthetase: ETEC_3262.
- Glutathionylspermidine => Spermidine + Glutathione. Glutathionylspermidine + H2O <=> Glutathione + Spermidine (R01918, EC 3.5.1.78). Catalysed by glutathionylspermidine amidase/synthetase: ETEC_3262.
- RX + Glutathione => R-S-Glutathione. RX + Glutathione <=> Halide + R-S-Glutathione (R03522, EC 2.5.1.18). Catalysed by glutathione S-transferase: ETEC_0905, ETEC_1670, ETEC_2436.
- R-S-Glutathione => R-S-Cysteinylglycine + L-Glutamate. R-S-Glutathione + H2O <=> R-S-Cysteinylglycine + L-Glutamate (R03916, EC 2.3.2.2). Catalysed by gamma-glutamyltranspeptidase / glutathione hydrolase: ETEC_3693.
- R-S-Cysteinylglycine => S-Substituted L-cysteine + Glycine. R-S-Cysteinylglycine + H2O <=> S-Substituted L-cysteine + Glycine (R04951, EC 3.4.11.1, 3.4.11.2, 3.4.11.23, 3.4.13.-). Catalysed by leucyl aminopeptidase: ETEC_4606; aminopeptidase N: ETEC_1000; dipeptidase D: ETEC_0260; PepB aminopeptidase: ETEC_2680.
- Glutathione <=> Cys-Gly + 5-Oxoproline (R11861, EC 4.3.2.7). Catalysed by glutathione-specific gamma-glutamylcyclotransferase: ETEC_1324.
- NADP+ => NADPH. Isocitrate + NADP+ <=> 2-Oxoglutarate + CO2 + NADPH + H+ (R00267, EC 1.1.1.42). Catalysed by isocitrate dehydrogenase: ETEC_1260.
- NADP+ => NADPH. 6-Phospho-D-gluconate + NADP+ <=> D-Ribulose 5-phosphate + CO2 + NADPH + H+ (R01528, EC 1.1.1.44). Catalysed by 6-phosphogluconate dehydrogenase: ETEC_2173.
- NADP+ => NADPH. beta-D-Glucose 6-phosphate + NADP+ <=> D-Glucono-1,5-lactone 6-phosphate + NADPH + H+ (R02736, EC 1.1.1.363, 1.1.1.49). Catalysed by glucose-6-phosphate 1-dehydrogenase: ETEC_1885.
- L-Ornithine => Putrescine. L-Ornithine <=> Putrescine + CO2 (R00670, EC 4.1.1.17). Catalysed by ornithine decarboxylase: ETEC_0709, ETEC_3155.
- Putrescine => Spermidine. S-Adenosylmethioninamine + Putrescine <=> 5'-Methylthioadenosine + Spermidine (R01920, EC 2.5.1.16). Catalysed by spermidine synthase: ETEC_0117.
- Cadaverine => Aminopropylcadaverine. S-Adenosylmethioninamine + Cadaverine <=> 5'-Methylthioadenosine + Aminopropylcadaverine (R08359, EC 2.5.1.16). Catalysed by spermidine synthase: ETEC_0117.

## Modules complete in this genome
- Glutathione biosynthesis, glutamate => glutathione (M00118)
